KBase model GCF_000265295.1: Vitamin B6 metabolism
Organism: Sulfurospirillum barnesii SES-3
9 reactions and 6 genes.
The model file names no subsystems; reactions are grouped by the subsystem or pathway that their identifiers have in BiGG, VMH, KEGG or MetaCyc, so a group may be only a fragment of its pathway.

- 1-deoxy-D-xylulose5-phosphate + 3-Amino-2-oxopropyl phosphate → 2 H2O + Phosphate + H+ + Pyridoxine phosphate in the cytosol. pyridoxine 5'-phosphate synthase (EC 2.6.99.2), encoded by SULBA_RS06440.
- ATP + Pyridoxol ⇌ ADP + H+ + Pyridoxine phosphate in the cytosol. ATP:pyridoxine 5'-phosphotransferase (EC 2.7.1.-, 2.7.1.35), encoded by SULBA_RS00510.
- H2O + NAD + D-Erythrose4-phosphate → NADH + 2 H+ + 4-Phosphoerythronate in the cytosol. D-erythrose 4-phosphate:NAD+ oxidoreductase (EC 1.2.1.72), encoded by SULBA_RS02325.
- NAD + 4-(Phosphonooxy)-threonine ⇌ NADH + H+ + 2-Amino-3-oxo-4-phosphonooxybutyrate in the cytosol. NAD-dependent threonine 4-phosphate dehydrogenase (EC 1.1.1.262), encoded by SULBA_RS06435.
- ATP + Pyridoxal ⇌ ADP + Pyridoxal phosphate + H+ in the cytosol. ATP:pyridoxal 5'-phosphotransferase (EC 2.7.1.35), encoded by SULBA_RS00510.
- H2O + 4-(Phosphonooxy)-threonine → Phosphate + 4-Hydroxy-L-threonine in the cytosol. O-Phospho-4-hydroxy-L-threonine phospho-lyase (adding water) (EC 4.2.3.1), encoded by SULBA_RS07005.
- ATP + PM ⇌ ADP + H+ + Pyridoxamine phosphate in the cytosol. ATP:pyridoxal 5'-phosphotransferase (EC 2.7.1.35), encoded by SULBA_RS00510.
- 2-Oxoglutarate + 4-(Phosphonooxy)-threonine ⇌ L-Glutamate + 2-Oxo-3-hydroxy-4-phosphobutanoate in the cytosol. O-Phospho-4-hydroxy-L-threonine:2-oxoglutarate aminotransferase (EC 2.6.1.52), encoded by SULBA_RS10100.
- L-Glutamine + Glyceraldehyde3-phosphate + D-Ribulose5-phosphate → 3 H2O + Phosphate + Pyridoxal phosphate + L-Glutamate + H+ in the cytosol. Pyridoxal 5-phosphate synthase, no gene assigned.